# Triacylglycerol Metabolism TG(10:0/10:0/30:0) (SMP0006909, PW007767)

Organism: Saccharomyces cerevisiae
Category: Metabolite Pathway / Metabolic

## Description
A triglyceride (TG, triacylglycerol, TAG, or triacylglyceride) is an ester derived from glycerol and three fatty acids. The biosynthesis of triacylglycerol is localized to the endoplasmic reticulum membrane and starts with glycerol 3-phosphate reacting with acyl-CoA through a glycerol-3-phosphate O-acyltransferase resulting in the release of lysophosphatidic acid (LPA). This, in turn, reacts with an acyl-CoA through a lipase complex resulting in the release of CoA and phosphatidic acid. Phosphatidic acid reacts with water through a phosphatidic acid phosphohydrolase 1 resulting in the release of a phosphate and a diacylglycerol. This reaction can be reversed through a CTP-dependent diacylglycerol kinase. The diacylglycerol reacts in the endoplasmic reticulum with an acyl-CoA through a diacylglycerol O-acyltransferase resulting in the release of coenzyme A and a triacylglycerol. Triacylglycerol metabolism begins with a reaction with water through lipase resulting in the release of a fatty acid, hydrogen ion, and a diacylglycerol. Diacylglycerol then reacts with a lipase 3 resulting in the release of a fatty acid and a monoacylglycerol. Monoacylglycerol reacts with monoglyceride lipase resulting in the release of a fatty acid in glycerol.

## Reactions and transport
1. long-chain fatty acyl-CoA + Glycerol 3-phosphate => Coenzyme A + LPA(10:0/0:0); catalyst: Glycerol-3-phosphate O-acyltransferase (GPT2, SCT1); EC 2.3.1.15,2.3.1.42
2. LPA(10:0/0:0) + long-chain fatty acyl-CoA => Coenzyme A + PA(10:0/10:0); catalyst: oleoyl-CoA: lysophosphatidate acyltransferase (LOA1, ALE1, TGL4, SLC1, TGL5); EC 2.3.1.23,2.3.1.51
3. Water + PA(10:0/10:0) => DG(10:0/30:0/0:0) + Phosphate; catalyst: Phosphatidic acid phosphohydrolase 1 (PAH1); EC 3.1.3.4
4. DG(10:0/30:0/0:0) + long-chain fatty acyl-CoA => Coenzyme A + TG(10:0/10:0/30:0); catalyst: Diacylglycerol O-acyltransferase 1 (DGA1); EC 2.3.1.20,2.3.1.22
5. Water + TG(10:0/10:0/30:0) => DG(10:0/30:0/0:0) + Hydrogen Ion + Fatty Acid; catalyst: triacylglycerol lipase complex (TGL3, TGL4, TGL5, TGL1, TGL2); EC 3.1.1.13
6. Water + DG(10:0/30:0/0:0) => Palmitic acid + Hydrogen Ion + MG(10:0/0:0/0:0); catalyst: Lipase 3 (TGL3); EC 3.1.1.3
7. Water + MG(10:0/0:0/0:0) => Glycerol + Palmitic acid + Hydrogen Ion; catalyst: Monoglyceride lipase (YJU3); EC 3.1.1.23
8. DG(10:0/30:0/0:0) + MG(10:0/0:0/0:0) => TG(10:0/10:0/30:0)
9. Cytidine triphosphate + DG(10:0/30:0/0:0) => CDP + Hydrogen Ion + PA(10:0/10:0); catalyst: CTP-dependent diacylglycerol kinase 1 (DGK1); EC 2.7.1.174
10. long-chain fatty acyl-CoA + Glycerol 3-phosphate => Coenzyme A + LPA(10:0/0:0); catalyst: glycerol-3-phosphate O-acyltransferase / dihydroxyacetone phosphate acyltransferase (GPT2); EC 2.3.1.15,2.3.1.42

## Proteins
Lipase 3 (TGL3, P40308); Lipase 2 (TGL2, P54857); Lipase 5 (TGL5, Q12043); Lipase 4 (TGL4, P36165); Diacylglycerol O-acyltransferase 1 (DGA1, Q08650); Sterol esterase TGL1 (TGL1, P34163); Monoglyceride lipase (YJU3, P28321); Glycerol-3-phosphate O-acyltransferase 2 (GPT2, P36148); Glycerol-3-phosphate O-acyltransferase 1 (SCT1, P32784); acyl-CoA:lyso-phospholipid acyltransferase (ALE1, Q08548); Probable 1-acyl-sn-glycerol-3-phosphate acyltransferase (SLC1, P33333); Lysophosphatidic acid:oleoyl-CoA acyltransferase 1 (LOA1, Q06508); glycerol-3-phosphate O-acyltransferase / dihydroxyacetone phosphate acyltransferase (GPT2, P36148); CTP-dependent diacylglycerol kinase 1 (DGK1, Q12382); Phosphatidic acid phosphohydrolase 1 (PAH1, P32567)

## Metabolites
CDP; Coenzyme A; Cytidine triphosphate; DG(10:0/30:0/0:0); Fatty Acid; Glycerol; Glycerol 3-phosphate; Hydrogen Ion; LPA(10:0/0:0); MG(10:0/0:0/0:0); PA(10:0/10:0); Palmitic acid; Phosphate; TG(10:0/10:0/30:0); Water; long-chain fatty acyl-CoA

## References
PMID 10515935, PMID 16916618, PMID 16267052, PMID 22345606, PMID 11544256, PMID 8196765, PMID 24374639, PMID 7608137, PMID 1332308, PMID 9169874, PMID 8972579, PMID 8203164, PMID 8408076, PMID 9169867